Path2Models BMID000000141017: Reactions with no subsystem (part 1 of 4)
Organism: Xylella fastidiosa (strain M23)
625 reactions and 348 genes.

- 2 H2O + formaldehyde ⇌ methanol + hydrogen peroxide in the intracellular. methanol:hydrogen-peroxide oxidoreductase (EC 1.11.1.21, 1.11.1.6, 1.11.1.7), encoded by XfasM23_1363.
- H(+) + a pimelyl-[acp] + methanol ⇌ a pimelyl-[acp] methyl ester + H2O in the intracellular. MNXR21513_i (EC 3.1.1.85), no gene assigned.
- H(+) + an enoylpimelyl-[acp] methyl ester + NADPH ⇌ a pimelyl-[acp] methyl ester + NADP(+) in the intracellular. MNXR21512_i (EC 1.3.1.10), no gene assigned.
- H(+) + a 3-oxo-glutaryl-[acp] methyl ester + NADPH ⇌ a 3R-hydroxyglutaryl-[acp] methyl ester + NADP(+) in the intracellular. MNXR21506_i (EC 1.1.1.100), no gene assigned.
- a 3R-hydroxyglutaryl-[acp] methyl ester ⇌ an enoylglutaryl-[acp] methyl ester + H2O in the intracellular. MNXR21507_i (EC 4.2.1.59), no gene assigned.
- H(+) + an enoylglutaryl-[acp] methyl ester + NADPH ⇌ a glutaryl-[acp] methyl ester + NADP(+) in the intracellular. MNXR21508_i (EC 1.3.1.10), no gene assigned.
- a 3-oxo-pimelyl-[acp] methyl ester + CO(2) + holo-[acyl-carrier protein] ⇌ a glutaryl-[acp] methyl ester + a malonyl-[acp] in the intracellular. MNXR37413_i (EC 2.3.1.41), encoded by MetaCyc_GJJI_911_MONOMER or MetaCyc_GJJI_1142_MONOMER.
- CoA + CO(2) + an acetoacetyl-[acp] ⇌ acetyl-CoA(4-) + a malonyl-[acp] in the intracellular. MNXR19386_i (EC 2.3.1.180), encoded by MetaCyc_GJJI_1249_MONOMER.
- a cis-Δ3-decenoyl-[acp] + a malonyl-[acp] ⇌ a 3-oxo-cis-Δ5-dodecenoyl-[acp] + CO(2) + holo-[acyl-carrier protein] in the intracellular. MNXR37931_i, encoded by MetaCyc_GJJI_1249_MONOMER.
- H(+) + a 3-oxo-cis-Δ5-dodecenoyl-[acp] + NADPH ⇌ a 3R-hydroxy cis Δ5-dodecenoyl-[acp] + NADP(+) in the intracellular. MNXR24130_i (EC 1.1.1.100), no gene assigned.
- a trans-Δ3-cis-Δ5-dodecenoyl-[acp] + H2O ⇌ a 3R-hydroxy cis Δ5-dodecenoyl-[acp] in the intracellular. MNXR24131_i (EC 4.2.1.59), no gene assigned.
- H(+) + a 3-oxo-pimelyl-[acp] methyl ester + NADPH ⇌ a 3R-hydroxypimelyl-[acp] methyl ester + NADP(+) in the intracellular. MNXR21510_i (EC 1.1.1.100), no gene assigned.
- a 3R-hydroxypimelyl-[acp] methyl ester ⇌ an enoylpimelyl-[acp] methyl ester + H2O in the intracellular. MNXR21511_i (EC 4.2.1.59), no gene assigned.
- H(+) + NADPH + 3-[(3aS,4S,7aS)-7a-methyl-1,5-dioxo-octahydro-1H-inden-4-yl]propanoyl-CoA ⇌ 5-hydroxy-3-[(3aS,4S,5R,7aS)-7a-methyl-1,5-dioxo-octahydro-1H-inden-4-yl]propanoyl-CoA + NADP(+) in the intracellular. MNXR22342_i (EC 1.1.1.145), encoded by MetaCyc_GJJI_1135_MONOMER.
- AH2 + (2E)-3-[(3aS,4S,5R,7aS)-5-hydroxy-7a-methyl-1-oxo-octahydro-1H-inden-4-yl]prop-2-enoyl-CoA ⇌ 5-hydroxy-3-[(3aS,4S,5R,7aS)-7a-methyl-1,5-dioxo-octahydro-1H-inden-4-yl]propanoyl-CoA + an oxidized electron acceptor in the intracellular. MNXR62680_i (EC 1.3.99.-), no gene assigned.
- AH2 + fumarate(2-) ⇌ succinate(2-) + an oxidized electron acceptor in the intracellular. succinate:acceptor oxidoreductase (EC 1.3.99.1), encoded by XfasM23_0342 or XfasM23_0343 or XfasM23_0344 or XfasM23_0345.
- 3-oxo-24-ethyl-cholest-4,24-dien-26-oyl-CoA + AH2 ⇌ 3-oxo-24-ethyl-cholest-4-en-26-oyl-CoA + an oxidized electron acceptor in the intracellular. MNXR62687_i (EC 1.3.99.-), no gene assigned.
- 2 H(+) + 3-oxo-24-ethyl-cholest-4-en-26-oate + CoA + ATP ⇌ 3-oxo-24-ethyl-cholest-4-en-26-oyl-CoA + diphosphate(3-) + AMP in the intracellular. MNXR22363_i (EC 6.2.1.-), no gene assigned.
- diphosphate(3-) + AMP + 3,24-dioxocholest-4-en-26-oyl-CoA ⇌ CoA + ATP + 3,24-dioxo-cholest-4-en-26-oate in the intracellular. MNXR22359_i (EC 6.2.1.-), no gene assigned.
- 2 H(+) + propanoyl-CoA + 3,24-dioxo-cholest-4-en-26-oate ⇌ 3-oxo-24-(isopropanoyl)-cholest-4,24-dien-26-oyl-CoA + H2O in the intracellular. MNXR62686_i (EC 3.1.2.-), no gene assigned.
- H(+) + 3-oxo-24-(isopropanoyl)-cholest-4,24-dien-26-oyl-CoA + ADP + phosphate ⇌ 3-oxo-24-ethyl-cholest-4,24-dien-26-oyl-CoA + ATP + bicarbonate in the intracellular. MNXR22361_i (EC 6.4.1.-), no gene assigned.
- ATP + bicarbonate + Holo-[carboxylase] ⇌ Carboxybiotin-carboxyl-carrier protein + ADP + phosphate in the intracellular. biotin-carboxyl-carrier-protein:carbon-dioxide ligase (ADP-forming) (EC 6.3.4.14), encoded by XfasM23_0034 or XfasM23_0033 or XfasM23_0152 or XfasM23_0720.
- acetyl-CoA(4-) + Carboxybiotin-carboxyl-carrier protein ⇌ malonyl-CoA(5-) + Holo-[carboxylase] in the intracellular. Acetyl-CoA:carbon-dioxide ligase (ADP-forming) (EC 6.4.1.2), encoded by XfasM23_0033 or XfasM23_0034 or XfasM23_0152 or XfasM23_0720.
- H(+) + NADH(2-) + bicarbonate + propanoyl-CoA ⇌ CoA + H2O + NAD(+) + (S)-methylmalonate semialdehyde in the intracellular. MNXR62331_i (EC 1.2.1.27), no gene assigned.
- (R)-methylmalonate-semialdehyde ⇌ (S)-methylmalonate semialdehyde in the intracellular. RXN-14056, no gene assigned.
- CoA + pyruvate + NAD(+) ⇌ NADH(2-) + CO(2) + acetyl-CoA(4-) in the intracellular. pyruvate:NAD+ 2-oxidoreductase (CoA-acetylating) (EC 1.2.1.-, 1.2.1.51, 1.2.4.1, 1.8.1.4, 2.3.1.12), encoded by XfasM23_0800 or XfasM23_1590 or XfasM23_1910 or XfasM23_1911 or MetaCyc_GJJI_1951_MONOMER.
- H(+) + CoA + H2O + N-acetylglutaminylglutamine ⇌ acetyl-CoA(4-) + 2 L-glutamine zwitterion in the intracellular. MNXR63000_i, no gene assigned.
- CoA + acetoacetyl-CoA ⇌ 2 acetyl-CoA(4-) in the intracellular. MNXR61851_i (EC 2.3.1.9), no gene assigned.
- CoA + 3-oxo-5,6-dehydrosuberyl-CoA ⇌ acetyl-CoA(4-) + 2,3-dehydroadipyl-CoA in the intracellular. MNXR63950_i (EC 2.3.1.16, 2.3.1.n11), no gene assigned.
- H2O + 2,3-dehydroadipyl-CoA ⇌ 3-hydroxyadipyl-CoA in the intracellular. MNXR63951_i (EC 4.2.1.17), encoded by MetaCyc_GJJI_423_MONOMER.
- CoA + 3-oxoadipyl-CoA(5-) ⇌ acetyl-CoA(4-) + succinyl-CoA in the intracellular. MNXR63213_i (EC 2.3.1.174), no gene assigned.
- H(+) + a [2-oxoglutarate dehydrogenase E2 protein] N6-dihydrolipoyl-L-lysine + succinyl-CoA ⇌ CoA + a [2-oxoglutarate dehydrogenase E2 protein] N6-S-succinyldihydrolipoyl-L-lysine in the intracellular. MNXR63852_i (EC 2.3.1.61), encoded by MetaCyc_GJJI_830_MONOMER or MetaCyc_GJJI_1951_MONOMER.
- 2 H(+) + a [2-oxoglutarate dehydrogenase E2 protein] N6-lipoyl-L-lysine + 2-oxoglutarate ⇌ a [2-oxoglutarate dehydrogenase E2 protein] N6-S-succinyldihydrolipoyl-L-lysine + CO(2) in the intracellular. MNXR19607_i (EC 1.2.4.2), encoded by MetaCyc_GJJI_831_MONOMER.
- CoA + 2-oxoglutarate + NAD(+) ⇌ NADH(2-) + CO(2) + succinyl-CoA(5-) in the intracellular. 2-Oxoglutarate dehydrogenase complex (EC 1.2.1.52, 1.2.4.2, 1.8.1.4, 2.3.1.61), encoded by XfasM23_0800 or XfasM23_0802 or XfasM23_0803 or XfasM23_1911.
- 2 H(+) + 2-oxoglutarate + Enzyme N6-(lipoyl)lysine ⇌ CO(2) + [Dihydrolipoyllysine-residue succinyltransferase] S-succinyldihydrolipoyllysine in the intracellular. 2-oxoglutarate:[dihydrolipoyllysine-residue succinyltransferase]-lipoyllysine 2-oxidoreductase (decarboxylating, acceptor-succinylating) (EC 1.2.4.2), encoded by XfasM23_0800 or XfasM23_0802 or XfasM23_0803 or XfasM23_1911.
- NAD(+) + (2R,3S)-3-isopropylmalate(2-) ⇌ NADH(2-) + CO(2) + 4-methyl-2-oxopentanoate in the intracellular. RXN-13158.c (EC 1.1.1.85), encoded by XfasM23_1483 or MetaCyc_GJJI_1518_MONOMER.
- H(+) + 3-methyl-2-oxobutanoate + an [apo BCAA dehydrogenase E2 protein] N6-lipoyl-L-lysine ⇌ an [apo BCAA dehydrogenase E2 protein] N6-S-[2-methylpropanoyl]dihydrolipoyl-L-lysine + CO(2) in the intracellular. MNXR61463_i (EC 1.2.4.4), no gene assigned.
- isobutyryl-CoA + an [apo BCAA dehydrogenase E2 protein] N6-dihydrolipoyl-L-lysine ⇌ an [apo BCAA dehydrogenase E2 protein] N6-S-[2-methylpropanoyl]dihydrolipoyl-L-lysine + CoA in the intracellular. MNXR19382_i (EC 2.3.1.168), no gene assigned.
- a 3-oxo-glutaryl-[acp] methyl ester + CoA + CO(2) ⇌ a malonyl-[acp] + malonyl-CoA methyl ester in the intracellular. MNXR62388_i (EC 2.3.1.180), no gene assigned.
- a 3-oxo-cis-vaccenoyl-[acp] + CO(2) + holo-[acyl-carrier protein] ⇌ a palmitoleoyl-[acp] + a malonyl-[acp] in the intracellular. MNXR36778_i (EC 2.3.1.179), no gene assigned.
- H2O + a palmitoleoyl-[acp] ⇌ H(+) + holo-[acyl-carrier protein] + palmitoleate in the intracellular. MNXR37888_i (EC 3.1.2.14), no gene assigned.
- H2O + a stearoyl-[acp] ⇌ H(+) + stearate + holo-[acyl-carrier protein] in the intracellular. MNXR63775_i (EC 3.1.2.14), no gene assigned.
- UDP-N-acetyl-alpha-D-glucosamine(2-) + an (3R)-3-hydroxymyristoyl-[acp] ⇌ UDP-3-O-[(3R)-3-hydroxytetradecanoyl]-N-acetyl-alpha-D-glucosamine + holo-[acyl-carrier protein] in the intracellular. MNXR38095_i (EC 2.3.1.129), encoded by MetaCyc_GJJI_337_MONOMER.
- sn-glycerol 3-phosphate(2-) + acyl-[acyl-carrier protein] ⇌ 1-acyl-sn-glycerol 3-phosphate + holo-[acyl-carrier protein] in the intracellular. acyl-ACP:sn-glycerol-3-phosphate 1-O-acyltransferase (EC 2.3.1.15), encoded by MetaCyc_GJJI_328_MONOMER.
- a 1,2-diacylglycerol-3-phosphate + holo-[acyl-carrier protein] ⇌ 1-acyl-sn-glycerol 3-phosphate + acyl-[acyl-carrier protein] in the intracellular. acyl-ACP:1-acyl-sn-glycerol-3-phosphate 2-O-acyltransferase (EC 2.3.1.51), no gene assigned.
- acyl-[acyl-carrier protein] + a reduced flavodoxin + dioxygen ⇌ a 7-hydroxy-long-chain acyl-[acp]: + an oxidized flavodoxin + H2O in the intracellular. RXN-13835, no gene assigned.
- 7-oxoheptanoyl-[acyl-carrier-protein]: + an oxidized flavodoxin + H2O ⇌ a pimelyl-[acp] + a reduced flavodoxin + H(+) in the intracellular. RXN-13837, no gene assigned.
- acyl-[acyl-carrier protein] + 2 a reduced flavodoxin + 3 dioxygen ⇌ a pimelyl-[acp] + an n-alkanal + 2 an oxidized flavodoxin + 3 H2O + H(+) in the intracellular. RXN-13834, no gene assigned.
- H(+) + a pimelyl-[acp] + L-alanine zwitterion ⇌ 8-amino-7-oxononanoic acid zwitterion + CO(2) + holo-[acyl-carrier protein] in the intracellular. MNXR37414_i (EC 2.3.1.47), encoded by MetaCyc_GJJI_656_MONOMER.
- H(+) + cis-vaccenate + holo-[acyl-carrier protein] ⇌ a cis-vaccenoyl-[acp] + H2O in the intracellular. MNXR37890_i (EC 3.1.2.14), no gene assigned.
- H(+) + a cis-vaccen-2-enoyl-[acp] + NADPH ⇌ a cis-vaccenoyl-[acp] + NADP(+) in the intracellular. MNXR23894_i, no gene assigned.
- H(+) + a 3-oxo-cis-Δ7-tetradecenoyl-[acp] + NADPH ⇌ a 3R-hydroxy cis Δ7-tetradecenoyl-[acp] + NADP(+) in the intracellular. MNXR20965_i (EC 1.1.1.100), no gene assigned.
- a 3R-hydroxy cis Δ7-tetradecenoyl-[acp] ⇌ a trans-Δ3-cis-Δ7-tetradecenoyl-[acp] + H2O in the intracellular. MNXR20966_i (EC 4.2.1.59), no gene assigned.
- H(+) + a trans-Δ3-cis-Δ7-tetradecenoyl-[acp] + NADPH ⇌ a cis-Δ7-tetradecenoyl-[acp] + NADP(+) in the intracellular. MNXR20967_i (EC 1.3.1.10), no gene assigned.
- a 3-oxo-cis-Δ9-hexadecenoyl-[acp] + CO(2) + holo-[acyl-carrier protein] ⇌ a cis-Δ7-tetradecenoyl-[acp] + a malonyl-[acp] in the intracellular. MNXR37316_i (EC 2.3.1.41), encoded by MetaCyc_GJJI_911_MONOMER or MetaCyc_GJJI_1142_MONOMER.
- CO(2) + a 3-oxo-myristoyl-[acp] + holo-[acyl-carrier protein] ⇌ a dodecanoyl-[acp] + a malonyl-[acp] in the intracellular. MNXR37884_i (EC 2.3.1.41), encoded by MetaCyc_GJJI_911_MONOMER or MetaCyc_GJJI_1142_MONOMER.
- CO(2) + a 3-oxo-octanoyl-[acp] + holo-[acyl-carrier protein] ⇌ a malonyl-[acp] + a hexanoyl-[acp] in the intracellular. MNXR37881_i (EC 2.3.1.41), encoded by MetaCyc_GJJI_911_MONOMER or MetaCyc_GJJI_1142_MONOMER.
- CoA + CO(2) + a 3-oxo-behenoyl-[acp] ⇌ icosanoyl-CoA(4-) + a malonyl-[acp] in the intracellular. MNXR24531_i (EC 2.3.1.41), encoded by MetaCyc_GJJI_1249_MONOMER or MetaCyc_GJJI_911_MONOMER or MetaCyc_GJJI_1142_MONOMER.
- CO(2) + a 3-oxo-decanoyl-[acp] + holo-[acyl-carrier protein] ⇌ an octanoyl-[acp] + a malonyl-[acp] in the intracellular. MNXR37882_i (EC 2.3.1.41), encoded by MetaCyc_GJJI_911_MONOMER or MetaCyc_GJJI_1142_MONOMER.
- an octanoyl-[acp] + lipoylprotein ⇌ a [lipoyl-carrier protein] N6-octanoyl-L-lysine + holo-[acyl-carrier protein] in the intracellular. MNXR63989_i (EC 2.3.1.181), encoded by MetaCyc_GJJI_583_MONOMER.
- 2 5'-deoxyadenosine + 2 L-methionine zwitterion + a [lipoyl-carrier protein] N6-lipoyl-L-lysine ⇌ 2 S-adenosyl-L-methionine + a [lipoyl-carrier protein] N6-octanoyl-L-lysine + 2 hydrogen sulfide in the intracellular. MNXR63990_i (EC 2.8.1.8), encoded by MetaCyc_GJJI_582_MONOMER.
- ATP + octanoate + lipoylprotein ⇌ diphosphate(3-) + AMP + a [lipoyl-carrier protein] N6-octanoyl-L-lysine in the intracellular. MNXR63877_i, no gene assigned.
- a biotinylated [BCCP monomer] + diphosphate(3-) + AMP ⇌ a [biotin-carboxyl-carrier protein monomer] + ATP + biotin in the intracellular. MNXR20176_i (EC 6.3.4.15), encoded by MetaCyc_GJJI_1167_MONOMER.
- diphosphate(3-) + AMP + [propionyl-CoA:carbon-dioxide ligase (ADP-forming)] ⇌ apo-[propionyl-CoA:carbon-dioxide ligase (ADP-forming)] + ATP + biotin in the intracellular. Biotin:apo-[propionyl-CoA:carbon-dioxide ligase (ADP-forming)] (EC 6.3.4.10), encoded by MetaCyc_GJJI_1167_MONOMER.
- ATP + biotin + a calmodulin L-lysine ⇌ diphosphate(3-) + AMP + [3-methylcrotonoyl-CoA:carbon-dioxide ligase(ADP-forming)] in the intracellular. Biotin:apo[methylmalonyl-CoA:pyruvate carboxyltransferase] ligase (AMP-forming) (EC 6.3.4.11, 6.3.4.9), encoded by MetaCyc_GJJI_1167_MONOMER.
- diphosphate(3-) + AMP + [methylmalonyl-CoA:pyruvate carboxytransferase] ⇌ a apo-[methylmalonyl-CoA:pyruvate carboxytransferase] + ATP + biotin in the intracellular. MNXR20058_i (EC 6.3.4.9), encoded by MetaCyc_GJJI_1167_MONOMER.
- H(+) + biotin + 2 5'-deoxyadenosine + 2 L-methionine zwitterion + an unsulfurated sulfur acceptor ⇌ dethiobiotin(1-) + 2 S-adenosyl-L-methionine + S-sulfanyl-[acceptor] in the intracellular. MNXR49040_i (EC 2.8.1.6), encoded by MetaCyc_GJJI_42_MONOMER.
- H(+) + S-adenosyl-L-homocysteine + 5'-deoxyadenosine + L-methionine zwitterion + an unsulfurated sulfur acceptor + 2-methylthio-N-6-isopentyl adenosine-37 tRNA ⇌ 2 S-adenosyl-L-methionine + N-6-isopentyl adenosine-37 tRNA + S-sulfanyl-[acceptor] in the intracellular. MNXR49860_i (EC 2.8.1.-), encoded by MetaCyc_GJJI_365_MONOMER or MetaCyc_GJJI_1923_MONOMER.
- H(+) + S-adenosyl-L-homocysteine + a protein L-β-isoaspartate α-methyl ester ⇌ S-adenosyl-L-methionine + a [protein]-L-β-isoaspartate in the intracellular. MNXR19361_i (EC 2.1.1.77), encoded by MetaCyc_GJJI_2113_MONOMER or MetaCyc_GJJI_1960_MONOMER.
- S-adenosyl-L-homocysteine + malonyl-CoA methyl ester ⇌ S-adenosyl-L-methionine + malonyl-CoA in the intracellular. MNXR62389_i (EC 2.1.1.197), no gene assigned.
- a biotinylated [BCCP dimer] + malonyl-CoA ⇌ a carboxylated-biotinylated [BCCP dimer] + acetyl-CoA(4-) in the intracellular. MNXR63875_i (EC 6.4.1.2), encoded by MetaCyc_GJJI_748_MONOMER.
- H(+) + a carboxylated-biotinylated [BCCP dimer] + ADP + phosphate ⇌ ATP + bicarbonate + a biotinylated [BCCP dimer] in the intracellular. MNXR20175_i (EC 6.3.4.14), encoded by MetaCyc_GJJI_35_MONOMER.
- H(+) + ADP + phosphate + malonyl-CoA ⇌ acetyl-CoA(4-) + ATP + bicarbonate in the intracellular. MNXR61852_i (EC 6.4.1.2), encoded by MetaCyc_GJJI_34_MONOMER or MetaCyc_GJJI_35_MONOMER or MetaCyc_GJJI_748_MONOMER.
- oxaloacetate + phosphate ⇌ bicarbonate + phosphoenolpyruvate in the intracellular. MNXR6776_i (EC 4.1.1.31), no gene assigned.
- 2 H(+) + carbamoyl phosphate(2-) + 2 ADP + phosphate ⇌ NH4(+) + 2 ATP + bicarbonate in the intracellular. R07641 (EC 6.3.4.16, 6.3.5.5), encoded by MetaCyc_GJJI_414_MONOMER or MetaCyc_GJJI_415_MONOMER.
- H2O + hydroxylamine + an oxidized electron acceptor ⇌ NH4(+) + AH2 + dioxygen in the intracellular. ammonia monooxygenase (EC 1.14.99.39), no gene assigned.
- 2 H(+) + ascorbate + an oxidized electron acceptor ⇌ AH2 + Ascorbate radical in the intracellular. MNXR62255_i, no gene assigned.
- H(+) + 2-acetyllactate + an oxidized electron acceptor ⇌ CO(2) + butane-2,3-dione + AH2 in the intracellular. MNXR63289_i, no gene assigned.
- 2 H(+) + 2-iminoacetate + 5'-deoxyadenosine + L-methionine zwitterion + 4-methylphenol + an oxidized electron acceptor ⇌ S-adenosyl-L-methionine + AH2 + L-tyrosine zwitterion in the intracellular. MNXR57578_i (EC 4.1.99.19), no gene assigned.
- H(+) + NADH(2-) + an oxidized electron acceptor ⇌ AH2 + NAD(+) in the intracellular. NADH:acceptor oxidoreductase (EC 1.6.99.3, 1.6.99.5), encoded by MetaCyc_GJJI_259_MONOMER or MetaCyc_GJJI_263_MONOMER or MetaCyc_GJJI_265_MONOMER or MetaCyc_GJJI_269_MONOMER or MetaCyc_GJJI_270_MONOMER or MetaCyc_GJJI_271_MONOMER or MetaCyc_GJJI_258_MONOMER or MetaCyc_GJJI_262_MONOMER or MetaCyc_GJJI_264_MONOMER or MetaCyc_GJJI_267_MONOMER or MetaCyc_GJJI_268_MONOMER or MetaCyc_GJJI_261_MONOMER or MetaCyc_GJJI_266_MONOMER.
- H2O + 3-demethylubiquinol-8 + an oxidized electron acceptor ⇌ 5-methoxy-2-methyl-3-octaprenylhydroquinone + AH2 + dioxygen in the intracellular. MNXR62055_i (EC 1.14.-.-), encoded by MetaCyc_GJJI_1980_MONOMER.
- H(+) + 5-methoxy-2-methyl-3-octaprenylhydroquinone + S-adenosyl-L-homocysteine ⇌ S-adenosyl-L-methionine + 6-methoxy-2-octaprenylhydroquinone in the intracellular. MNXR36762_i (EC 2.1.1.201), encoded by MetaCyc_GJJI_768_MONOMER.
- H2O + NADP(+) + 6-methoxy-2-octaprenylhydroquinone ⇌ H(+) + 2-methoxy-6-(all-trans-octaprenyl)phenol + dioxygen + NADPH in the intracellular. MNXR36761_i (EC 1.14.13.-), encoded by MetaCyc_GJJI_1979_MONOMER.
- H(+) + NADH(2-) + 3-oxo-24-ethyl-cholest-4-ene + dioxygen ⇌ 3-oxo-24-ethyl-26-hydroxy-cholest-4-ene + H2O + NAD(+) in the intracellular. MNXR22366_i (EC 1.14.13.-), no gene assigned.
- H(+) + NADH(2-) + 3-oxo-24-ethyl-26-al-cholest-4-ene ⇌ 3-oxo-24-ethyl-26-hydroxy-cholest-4-ene + NAD(+) in the intracellular. MNXR22365_i (EC 1.1.1.-), no gene assigned.
- 3 H(+) + 2 NADH(2-) + L-histidine zwitterion ⇌ L-histidinol(1+) + H2O + 2 NAD(+) in the intracellular. L-Histidinol:NAD+ oxidoreductase (EC 1.1.1.23), encoded by XfasM23_1352 or MetaCyc_GJJI_1386_MONOMER.
- NAD(+) ⇌ cyclic ADP-ribose: C15H20N5O13P2 + nicotinamide in the intracellular. RXN-13872, no gene assigned.
- cyclic ADP-ribose: C15H20N5O13P2 + H2O ⇌ ADP-D-ribose + H(+) in the intracellular. RXN-13873, no gene assigned.
- 2 H(+) + NADH(2-) + 3-oxo-24-ethyl-cholest-4-en-26-oate ⇌ 3-oxo-24-ethyl-26-al-cholest-4-ene + H2O + NAD(+) in the intracellular. MNXR22364_i (EC 1.2.1.-), no gene assigned.
- H(+) + NADH(2-) + 17alpha-hydroxypregn-5-ene-3,20-dione ⇌ 17alpha-hydroxypregnenolone + NAD(+) in the intracellular. MNXR11285_i (EC 1.1.1.145), encoded by MetaCyc_GJJI_1135_MONOMER.
- CoA + 3-methyl-2-oxobutanoate + NAD(+) ⇌ NADH(2-) + CO(2) + isobutyryl-CoA in the intracellular. 3-methyl-2-oxobutanoate:NAD+ oxidoreductase (CoA-mehtylpropanoylating) (EC 1.2.1.25), no gene assigned.
- 2 H(+) + 2-Methyl-4-amino-5-hydroxymethylpyrimidine diphosphate + 2-(2-carboxy-4-methylthiazol-5-yl)ethyl phosphate ⇌ diphosphate(3-) + CO(2) + thiamine(1+) monophosphate(2-) in the intracellular. MNXR62640_i (EC 2.5.1.3), encoded by MetaCyc_GJJI_1821_MONOMER.
- glycine + a [glycine-cleavage complex H protein] N6-lipoyl-L-lysine ⇌ a [glycine-cleavage complex H protein] N6-aminomethyldihydrolipoyl-L-lysine + CO(2) in the intracellular. MNXR20389_i (EC 1.4.4.2), encoded by MetaCyc_GJJI_149_MONOMER.
- a [glycine-cleavage complex H protein] N6-aminomethyldihydrolipoyl-L-lysine + (6S)-5,6,7,8-tetrahydrofolate ⇌ a [glycine-cleavage complex H protein] N6-dihydrolipoyl-L-lysine + NH4(+) + (6R)-5,10-methylenetetrahydrofolate in the intracellular. MNXR20390_i (EC 2.1.2.10), encoded by MetaCyc_GJJI_149_MONOMER or MetaCyc_GJJI_362_MONOMER.
- H(+) + NADH(2-) + a [glycine-cleavage complex H protein] N6-lipoyl-L-lysine ⇌ a [glycine-cleavage complex H protein] N6-dihydrolipoyl-L-lysine + NAD(+) in the intracellular. MNXR23378_i (EC 1.8.1.4), encoded by MetaCyc_GJJI_149_MONOMER or MetaCyc_GJJI_828_MONOMER or MetaCyc_GJJI_1952_MONOMER.
- H(+) + NADH(2-) + a 3-oxo-δ5-steroid ⇌ a 3β-hydroxy-δ5-steroid + NAD(+) in the intracellular. MNXR19173_i (EC 1.1.1.145), encoded by MetaCyc_GJJI_1135_MONOMER.
- H(+) + NADH(2-) + pregn-5-ene-3,20-dione ⇌ pregnenolone + NAD(+) in the intracellular. MNXR24684_i (EC 1.1.1.145), encoded by MetaCyc_GJJI_1135_MONOMER.
- H(+) + NADH(2-) + 3-oxo-24-ethyl-cholest-5-ene ⇌ sitosterol + NAD(+) in the intracellular. MNXR22367_i (EC 1.1.1.145), encoded by MetaCyc_GJJI_1135_MONOMER.
- H(+) + NADH(2-) + cholest-5-en-3-one ⇌ cholesterol + NAD(+) in the intracellular. MNXR22309_i (EC 1.1.1.145), encoded by MetaCyc_GJJI_1135_MONOMER.
- H(+) + NADH(2-) + 3-dehydrocholate ⇌ isocholate + NAD(+) in the intracellular. MNXR21503_i, encoded by MetaCyc_GJJI_1135_MONOMER.
- H(+) + NADH(2-) + a trans-2-enoyl-[acyl-carrier protein] ⇌ a 2,3,4-saturated fatty acyl-[acp] + NAD(+) in the intracellular. MNXR20330_i (EC 1.3.1.9), no gene assigned.
- H(+) + a trans-2-enoyl-[acyl-carrier protein] + NADPH ⇌ NADP(+) + a 2,3,4-saturated fatty acyl-[acp] in the intracellular. MNXR20331_i (EC 1.3.1.10), no gene assigned.
- CO(2) + a 3-oxoacyl-[acp] + holo-[acyl-carrier protein] ⇌ a 2,3,4-saturated fatty acyl-[acp] + a malonyl-[acp] in the intracellular. MNXR36837_i (EC 2.3.1.41), encoded by MetaCyc_GJJI_1249_MONOMER or MetaCyc_GJJI_1622_MONOMER or MetaCyc_GJJI_911_MONOMER or MetaCyc_GJJI_1142_MONOMER.
- CO(2) + a 3-oxo-dodecanoyl-[acp] + holo-[acyl-carrier protein] ⇌ a decanoyl-[acp] + a malonyl-[acp] in the intracellular. MNXR37883_i (EC 2.3.1.41), encoded by MetaCyc_GJJI_911_MONOMER or MetaCyc_GJJI_1142_MONOMER.
- H(+) + a decanoyl-[acp] + malonyl-CoA ⇌ CoA + CO(2) + a 3-oxo-dodecanoyl-[acp] in the intracellular. MNXR63795_i (EC 2.3.1.41), encoded by MetaCyc_GJJI_911_MONOMER or MetaCyc_GJJI_1142_MONOMER.
- H(+) + NADPH + a 3-oxo-dodecanoyl-[acp] ⇌ a (R)-3-hydroxydodecanoyl-[acp] + NADP(+) in the intracellular. MNXR23874_i (EC 1.1.1.100), no gene assigned.
- H2O + a trans dodec-2-enoyl-[acp] ⇌ a (R)-3-hydroxydodecanoyl-[acp] in the intracellular. MNXR23875_i (EC 4.2.1.59), no gene assigned.
- H(+) + a 3-oxo-cis-Δ9-hexadecenoyl-[acp] + NADPH ⇌ a 3R-hydroxy cis Δ9-hexadecenoyl-[acp] + NADP(+) in the intracellular. MNXR20969_i (EC 1.1.1.100), no gene assigned.
- a 3R-hydroxy cis Δ9-hexadecenoyl-[acp] ⇌ a trans-Δ3-cis-Δ9-hexadecenoyl-[acp] + H2O in the intracellular. MNXR20970_i (EC 4.2.1.59), no gene assigned.
- H(+) + a trans-Δ3-cis-Δ9-hexadecenoyl-[acp] + NADPH ⇌ NADP(+) + a palmitoleoyl-[acp] in the intracellular. MNXR20971_i (EC 1.3.1.10), no gene assigned.
- (KDO)2-(palmitoleoyl)-lipid IVA + holo-[acyl-carrier protein] ⇌ a palmitoleoyl-[acp] + (KDO)2-lipid IVA in the intracellular. MNXR37224_i (EC 2.3.1.-), no gene assigned.
- H(+) + NADPH + a 3-oxoacyl-[acp] ⇌ NADP(+) + a (3R)-3-hydroxyacyl-[acyl-carrier protein] in the intracellular. MNXR19616_i (EC 1.1.1.100), no gene assigned.
- H2O + a trans-2-enoyl-[acyl-carrier protein] ⇌ a (3R)-3-hydroxyacyl-[acyl-carrier protein] in the intracellular. MNXR19611_i (EC 4.2.1.59), no gene assigned.
- H(+) + NADPH + selenodiglutathione(2-) ⇌ H(+) + NADP(+) + glutathione + glutathioselenol(1-) in the intracellular. MNXR62701_i, no gene assigned.
- H(+) + NADPH + glutathioselenol(1-) ⇌ NADP(+) + glutathione + hydrogen selenide in the intracellular. MNXR62703_i, no gene assigned.
- 3 H(+) + selenous acid + AMP + glutathione disulfide(2-) ⇌ 2 H(+) + adenosine 5'-phosphoselenate + 2 glutathione in the intracellular. MNXR62674_i (EC 1.8.4.9), no gene assigned.
- hypoglycin A + glutathione ⇌ hypoglycin B + L-cysteinylglycine in the intracellular. MNXR23659_i (EC 2.3.2.2), encoded by MetaCyc_GJJI_289_MONOMER.
- H2O + S-(2-hydroxyacyl)glutathione ⇌ glutathione + 2-hydroxy carboxylate in the intracellular. S-(2-Hydroxyacyl)glutathione hydrolase (EC 3.1.2.6), encoded by MetaCyc_GJJI_1333_MONOMER.
- glutathione + intracellular S0 ⇌ S-sulfanylglutathionate(1-) in the intracellular. MNXR23095_i, no gene assigned.
- 2 H(+) + 2 S-sulfanylglutathionate(1-) ⇌ bisorganyltrisulfane + hydrogen sulfide in the intracellular. MNXR37333_i, no gene assigned.
- a DsrC protein with an intramolecular disulfide bond + hydrogen sulfide ⇌ [DsrC] persulfide in the intracellular. MNXR37478_i, no gene assigned.
- 3 H2O + [DsrC] persulfide ⇌ HSO(3)(-) + a DsrC protein with an intramolecular disulfide bond in the intracellular. MNXR21811_i (EC 1.8.99.1), encoded by MetaCyc_GJJI_779_MONOMER or MetaCyc_GJJI_780_MONOMER.
- a DsrC protein with an intramolecular disulfide bond ⇌ a DsrC sulfur carrier protein in the intracellular. MNXR21792_i, no gene assigned.
- 3 H2O + [DsrC] persulfide ⇌ HSO(3)(-) + a DsrC sulfur carrier protein in the intracellular. MNXR21790_i (EC 1.8.99.1), encoded by MetaCyc_GJJI_779_MONOMER or MetaCyc_GJJI_780_MONOMER.
- a DsrEFH complex + [DsrC] persulfide ⇌ [DsrEFH complex] persulfide + a DsrC sulfur carrier protein in the intracellular. MNXR21810_i, no gene assigned.
- a DsrEFH complex + a perthiol ⇌ [DsrEFH complex] persulfide + holo-[acyl-carrier protein] in the intracellular. MNXR37480_i, no gene assigned.
- intracellular S0 + holo-[acyl-carrier protein] ⇌ a perthiol + intracellular S0 in the intracellular. MNXR37479_i, no gene assigned.
- a cis-delta19-C38:1-[acp] + a malonyl-[acp] ⇌ a cis-delta21-3-oxo-C40:1-[acp] + CO(2) + holo-[acyl-carrier protein] in the intracellular. MNXR64018_i (EC 2.3.1.41), encoded by MetaCyc_GJJI_911_MONOMER or MetaCyc_GJJI_1142_MONOMER.
- a palmitoyl-[acp] + a malonyl-[acp] ⇌ a 3-oxo-stearoyl-[acp] + CO(2) + holo-[acyl-carrier protein] in the intracellular. RXN3O-1803, encoded by MetaCyc_GJJI_911_MONOMER or MetaCyc_GJJI_1142_MONOMER.
- H(+) + a palmitoyl-[acp] + malonyl-CoA ⇌ a 3-oxo-stearoyl-[acp] + CoA + CO(2) in the intracellular. MNXR63788_i (EC 2.3.1.41), encoded by MetaCyc_GJJI_911_MONOMER or MetaCyc_GJJI_1142_MONOMER.
- H(+) + a 3-oxo-stearoyl-[acp] + NADPH ⇌ a (R)-3-hydroxystearoyl-[acp] + NADP(+) in the intracellular. MNXR23932_i (EC 1.1.1.100), no gene assigned.
- a trans-octadec-2-enoyl-[acp] + H2O ⇌ a (R)-3-hydroxystearoyl-[acp] in the intracellular. MNXR23933_i (EC 4.2.1.59), no gene assigned.
- 2 H(+) + riboflavin + NADPH ⇌ H(+) + reduced riboflavin + NADP(+) in the intracellular. reduced-riboflavin:NADP+ oxidoreductase (EC 1.5.1.30, 1.5.1.41), encoded by MetaCyc_GJJI_955_MONOMER.
- H(+) + oxalatosuccinate(3-) + NADPH ⇌ D-threo-isocitrate(3-) + NADP(+) in the intracellular. MNXR5632_i (EC 1.1.1.-, 1.1.1.42), encoded by MetaCyc_GJJI_2208_MONOMER.
- H2O + cis-aconitate(3-) ⇌ D-threo-isocitrate(3-) in the intracellular. MNXR444_i (EC 4.2.1.3), encoded by MetaCyc_GJJI_240_MONOMER or MetaCyc_GJJI_562_MONOMER.
- citrate ⇌ D-threo-isocitrate(3-) in the intracellular. RXN-14047, encoded by MetaCyc_GJJI_240_MONOMER or MetaCyc_GJJI_243_MONOMER or MetaCyc_GJJI_562_MONOMER.
- D-threo-isocitrate(3-) + NADP(+) ⇌ CO(2) + 2-oxoglutarate + NADPH in the intracellular. MNXR3069_i (EC 1.1.1.42), encoded by MetaCyc_GJJI_2208_MONOMER.
- 3 H(+) + NH4(+) + 2 reduced ferredoxin + 2-oxoglutarate ⇌ 2 oxidized ferredoxin + H2O + L-glutamate in the intracellular. L-glutamate:ferredoxin oxidoreductase (deaminating) (EC 1.4.7.1), encoded by MetaCyc_GJJI_2214_MONOMER or MetaCyc_GJJI_2215_MONOMER.
- ATP + an N10-formyl-tetrahydrofolate + L-glutamate ⇌ ADP + an N10-formyl-tetrahydrofolate + phosphate in the intracellular. MNXR37110_i (EC 6.3.2.17), encoded by MetaCyc_GJJI_932_MONOMER.
- a 5,10-methylene-tetrahydrofolate + ATP + L-glutamate ⇌ a 5,10-methylene-tetrahydrofolate + ADP + phosphate in the intracellular. MNXR37935_i (EC 6.3.2.17), encoded by MetaCyc_GJJI_932_MONOMER.
- a tetrahydrofolate-glutamate + ATP + L-glutamate ⇌ a tetrahydrofolate-glutamate + ADP + phosphate in the intracellular. MNXR37108_i (EC 6.3.2.17), encoded by MetaCyc_GJJI_932_MONOMER.
- L-glutamate + N-acetylglutaminylglutamine amide ⇌ L-glutamine zwitterion + N-acetylglutaminylglutamine in the intracellular. MNXR63001_i, encoded by MetaCyc_GJJI_1707_MONOMER.
- 2 H2O + 2 ATP + 2 L-glutamine zwitterion + cobyrinate ⇌ 3 H(+) + 2 ADP + 2 L-glutamate + 2 phosphate + cob(II)yrinic acid a,c diamide(4-) in the intracellular. MNXR63614_i (EC 6.3.5.11), encoded by MetaCyc_GJJI_2311_MONOMER or MetaCyc_GJJI_399_MONOMER or MetaCyc_GJJI_1434_MONOMER.
- 2-oxoglutarate + aromatic amino acid ⇌ L-glutamate + an aromatic oxo-acid in the intracellular. MNXR61606_i (EC 2.6.1.57), encoded by MetaCyc_GJJI_27_MONOMER.
- CO(2) + succinate(2-) + peptide-3-hydroxy-L-aspartate ⇌ a [protein]-L-aspartate + 2-oxoglutarate + dioxygen in the intracellular. MNXR62060_i (EC 1.14.11.16), encoded by MetaCyc_GJJI_850_MONOMER.
- D-threo-isocitrate(3-) + NAD(+) ⇌ NADH(2-) + CO(2) + 2-oxoglutarate in the intracellular. MNXR3068_i (EC 1.1.1.286, 1.1.1.41), encoded by MetaCyc_GJJI_2122_MONOMER.
- CoA + 2-oxoglutarate + NAD(+) ⇌ NADH(2-) + CO(2) + succinyl-CoA in the intracellular. MNXR61625_i, encoded by MetaCyc_GJJI_830_MONOMER.
- H(+) + glycine + succinyl-CoA ⇌ CoA + CO(2) + 5-aminolevulinate in the intracellular. MNXR61836_i (EC 2.3.1.37), encoded by MetaCyc_GJJI_656_MONOMER.
- 2 H(+) + 2-Methyl-4-amino-5-hydroxymethylpyrimidine diphosphate + (R,Z)- 2-(2-carboxy-4-methylthiazol-5(2H)-ylidene)ethyl phosphate ⇌ diphosphate(3-) + CO(2) + thiamine(1+) monophosphate(2-) in the intracellular. MNXR62641_i (EC 2.5.1.3), encoded by MetaCyc_GJJI_1821_MONOMER.
- H(+) + pyruvate + a [pyruvate dehydrogenase E2 protein] N6-lipoyl-L-lysine ⇌ CO(2) + a [pyruvate dehydrogenase E2 protein] N6-S-acetyldihydrolipoyl-L-lysine in the intracellular. MNXR24112_i (EC 1.2.4.1), encoded by MetaCyc_GJJI_1626_MONOMER.
- Thiamine diphosphate + a [pyruvate dehydrogenase E2 protein] N6-S-acetyldihydrolipoyl-L-lysine ⇌ a [pyruvate dehydrogenase E2 protein] N6-lipoyl-L-lysine + 2-Hydroxyethyl-ThPP in the intracellular. MNXR62612_i, encoded by MetaCyc_GJJI_1626_MONOMER.
- H(+) + NADH(2-) + a [pyruvate dehydrogenase E2 protein] N6-lipoyl-L-lysine ⇌ a [pyruvate dehydrogenase E2 protein] N6-dihydrolipoyl-L-lysine + NAD(+) in the intracellular. MNXR24110_i (EC 1.8.1.4), no gene assigned.
- CoA + a [pyruvate dehydrogenase E2 protein] N6-S-acetyldihydrolipoyl-L-lysine ⇌ a [pyruvate dehydrogenase E2 protein] N6-dihydrolipoyl-L-lysine + acetyl-CoA(4-) in the intracellular. MNXR24111_i (EC 2.3.1.12), no gene assigned.